One subsystem of filtered-Reactions.tbl (DriesClose/Validation-PaRMMoSaHN), a genome-scale metabolic model of an organism or community that the file does not name: 21 reactions and 9 genes.

1. Ethanol:NAD+ oxidoreductase, EC 1.1.1.1
   NAD + Ethanol <-> H+ + NADH + Acetaldehyde  (cytosol)
   Genes: NOEMGP_11310 or NOEMGP_12045 or NOEMGP_12995

2. Glycerol:NAD+ oxidoreductase, EC 1.1.1.1
   NAD + Glycerol <-> H+ + NADH + D-Glyceraldehyde  (cytosol)
   Genes: NOEMGP_01005 or NOEMGP_01010 or NOEMGP_06640 or NOEMGP_11310 or NOEMGP_12045 or NOEMGP_12995

3. L-Leucine:2-oxoglutarate aminotransferase, EC 2.6.1.42
   2-Oxoglutarate + L-Leucine <-> L-Glutamate + 4MOP  (cytosol)
   Genes: NOEMGP_12645

4. L-Valine:2-oxoglutarate aminotransferase, EC 2.6.1.42
   2-Oxoglutarate + L-Valine <-> L-Glutamate + 3-Methyl-2-oxobutanoate  (cytosol)
   Genes: NOEMGP_12645

5. L-Isoleucine:2-oxoglutarate aminotransferase, EC 2.6.1.42
   2-Oxoglutarate + L-Isoleucine <-> L-Glutamate + 3MOP  (cytosol)
   Genes: NOEMGP_12645

6. (3S)-3-Methyl-2-oxopentanoate carboxy-lyase, EC 4.1.1.72
   H+ + 3MOP -> CO2 + 2-Methylbutanal  (cytosol)

7. Retinol:NAD+ oxidoreductase, EC 1.1.1.1
   NAD + Retinol <-> H+ + NADH + Retinal  (cytosol)
   Genes: NOEMGP_11310 or NOEMGP_12045 or NOEMGP_12995

8. Propane-1,3-diol:NAD+ 1-oxidoreductase, EC 1.1.1.1
   H+ + NADH + Propanal <-> NAD + Optal  (cytosol)
   Genes: NOEMGP_11310 or NOEMGP_12045 or NOEMGP_12995 or NOEMGP_14250 or NOEMGP_14885

9. Phenylethylalcohol:NAD+ oxidoreductase, EC 1.1.1.1
   NAD + 2-phenylethanol <-> H+ + NADH + alpha-Tolualdehyde  (cytosol)
   Genes: NOEMGP_11310 or NOEMGP_12045 or NOEMGP_12995

10. 4-Hydroxyphenylethanol:NAD+ oxidoreductase, EC 1.1.1.1
   NAD + Tyrosol <-> H+ + NADH + 4-Hydroxyphenylacetaldehyde  (cytosol)
   Genes: NOEMGP_11310 or NOEMGP_12045 or NOEMGP_12995

11. rxn03282, EC 1.1.1.1
   NAD + 5beta-Cholestane-3alpha,7alpha,26-triol <-> H+ + NADH + 3alpha,7alpha-Dihydroxy-5beta-cholestan-26-al  (cytosol)
   Genes: NOEMGP_11310 or NOEMGP_12045 or NOEMGP_12995

12. 3,4-Dihydroxyphenylethyleneglycol:NAD+ oxidoreductase, EC 1.1.1.1
   NAD + 3,4-Dihydroxyphenylethyleneglycol <-> H+ + NADH + 3,4-Dihydroxymandelaldehyde  (cytosol)
   Genes: NOEMGP_11310 or NOEMGP_12045 or NOEMGP_12995

13. 3-Methylbutanol:NAD(P) oxidoreductase, EC 1.1.1.1
   NAD + Isoamyl alcohol <-> H+ + NADH + 3-Methylbutanal  (cytosol)
   Genes: NOEMGP_11310 or NOEMGP_12045 or NOEMGP_12995

14. 1-hydroxymethylnaphthalene:NAD+ oxidoreductase, EC 1.1.1.1
   NAD + 1-Naphthalenemethanol <-> H+ + NADH + 1-Naphthaldehyde  (cytosol)
   Genes: NOEMGP_11310 or NOEMGP_12045 or NOEMGP_12995

15. (2-naphthyl)methanol:NAD+ oxidoreductase, EC 1.1.1.1
   NAD + (2-Naphthyl)methanol <-> H+ + NADH + 2-Naphthaldehyde  (cytosol)
   Genes: NOEMGP_11310 or NOEMGP_12045 or NOEMGP_12995

16. Trichloroethanol:NAD+ oxidoreductase, EC 1.1.1.1
   H+ + NADH + Chloral hydrate -> H2O + NAD + Trichloroethanol  (cytosol)
   Genes: NOEMGP_11310 or NOEMGP_12045 or NOEMGP_12995

17. alcophosphamide:NAD+ oxidoreductase, EC 1.1.1.1
   H+ + NADH + Aldophosphamide <-> NAD + Alcophosphamide  (cytosol)
   Genes: NOEMGP_11310 or NOEMGP_12045 or NOEMGP_12995

18. 2-phenyl-1,3-propanediol monocarbamate:NAD+ oxidoreductase, EC 1.1.1.1
   NAD + 2-Phenyl-1,3-propanediol monocarbamate <-> H+ + NADH + 3-Carbamoyl-2-phenylpropionaldehyde  (cytosol)
   Genes: NOEMGP_11310 or NOEMGP_12045 or NOEMGP_12995

19. 4-hydroxy-5-phenyltetrahydro-1,3-oxazin-2-one:NAD+ oxidoreductase, EC 1.1.1.1
   NAD + 4-Hydroxy-5-phenyltetrahydro-1,3-oxazin-2-one <-> H+ + NADH + 5-Phenyl-1,3-oxazinane-2,4-dione  (cytosol)
   Genes: NOEMGP_11310 or NOEMGP_12045 or NOEMGP_12995

20. trans-3-Chloro-2-propene-1-ol:NAD+ oxidoreductase, EC 1.1.1.1
   NAD + trans-3-Chloro-2-propene-1-ol <-> H+ + NADH + 3-Chloroallyl aldehyde  (cytosol)
   Genes: NOEMGP_11310 or NOEMGP_12045 or NOEMGP_12995

21. cis-3-Chloro-2-propene-1-ol:NAD+ oxidoreductase, EC 1.1.1.1
   NAD + cis-3-Chloro-2-propene-1-ol <-> H+ + NADH + cis-3-Chloroallyl aldehyde  (cytosol)
   Genes: NOEMGP_11310 or NOEMGP_12045 or NOEMGP_12995

Genes: NOEMGP_11310, NOEMGP_12045, NOEMGP_12995, NOEMGP_01005, NOEMGP_01010, NOEMGP_06640, NOEMGP_12645, NOEMGP_14250, NOEMGP_14885

Subsystem: L-isoleucine degradation II